Pathway: Sulfur cycle - Rhodococcus sp. WB1
KEGG pathway rhow01320
Organism: Rhodococcus sp. WB1 (Prokaryotes > Bacteria > Actinomycetota > Rhodococcus)
Projected from a reference pathway through KEGG orthologs, so not all of it need apply to this organism.
Class: Pathway map

Sulfur is one of the six most common chemical elements CHNOPS that constitute living organisms. This map shows a biogeochemical cycle of sulfur compounds and how different microorganisms are responsible for chemical transformations under different environments including atmospheric, hydrospheric and lithospheric environments. Details of chemical reactions and responsible enzymes are shown in map00920 for Sulfur metabolism. Here chemical transformations are represented by KEGG modules, including sulfur reduction from elemental sulfur to hydrogen sulfide by sulfur-reducing bacteria and archaea, sulfide oxidation from hydrogen sulfide to elemental sulfur by sulfur-oxidizing phototrophs, sulfur oxidataion from thiosulfate to sulfate by sulfur-oxidizing chemotrophs, dissimilatory sulfate reduction by sulfate-reducing bacteria and archaea, and assimilatory sulfate reduction by both prokaryotes and eukaryotes excluding animals.

Assimilatory sulfate reduction, sulfate => H2S (module M00176, complete in this genome):
1. Sulfate => Adenylyl sulfate. ATP + Sulfate <=> Diphosphate + Adenylyl sulfate (R00529, EC 2.7.7.4). Catalysed by bifunctional enzyme CysN/CysC: A4U64_14555; sulfate adenylyltransferase subunit 1: A4U64_08595; sulfate adenylyltransferase subunit 2: A4U64_08600, A4U64_14560.
2. Adenylyl sulfate => 3'-Phosphoadenylyl sulfate. ATP + Adenylyl sulfate <=> ADP + 3'-Phosphoadenylyl sulfate (R00509, EC 2.7.1.25). Catalysed by bifunctional enzyme CysN/CysC: A4U64_14555.
3. 3'-Phosphoadenylyl sulfate => Sulfite. Thioredoxin + 3'-Phosphoadenylyl sulfate <=> Thioredoxin disulfide + Sulfite + Adenosine 3',5'-bisphosphate (R02021, EC 1.8.4.8). Catalysed by phosphoadenosine phosphosulfate reductase: A4U64_08605.
4. Sulfite => Hydrogen sulfide. Hydrogen sulfide + 3 NADP+ + 3 H2O <=> Sulfite + 3 NADPH + 3 H+ (R00858, EC 1.8.1.2). Catalysed by sulfite reductase (NADPH) flavoprotein alpha-component: A4U64_24640. Alternatively: Hydrogen sulfide + 6 Oxidized ferredoxin + 3 H2O <=> Sulfite + 6 Reduced ferredoxin + 6 H+ (R00859, EC 1.8.7.1). Catalysed by sulfite reductase (ferredoxin): A4U64_08610.

Modules complete in this genome:
  Cysteine biosynthesis, serine => cysteine (M00021)
  Assimilatory sulfate reduction, sulfate => H2S (M00176)
